One subsystem of bin31.fa_assembly.RAST.mdl (vicru93/Community-scale-metabolic-modelling-in-AD), a genome-scale metabolic model of an organism or community that the file does not name: 7 reactions and 14 genes.
The model file names no subsystems; reactions are grouped by the subsystem or pathway that their identifiers have in BiGG, VMH, KEGG or MetaCyc, so a group may be only a fragment of its pathway.

1. dTTP:alpha-D-glucose-1-phosphate thymidylyltransferase, EC 2.7.7.24
   Glucose-1-phosphate + TTP -> PPi + dTDPglucose  (cytosol)
   Genes: bin31.fa_assembly.RAST.CDS.1569 and bin31.fa_assembly.RAST.CDS.1569_mRNA

2. dTDPglucose 4,6-hydro-lyase, EC 4.2.1.46
   dTDPglucose -> H2O + dTDP-4-oxo-6-deoxy-D-glucose  (cytosol)
   Genes: bin31.fa_assembly.RAST.CDS.1815 and bin31.fa_assembly.RAST.CDS.1815_mRNA

3. dTDP-4-dehydro-6-deoxy-D-glucose 3,5-epimerase, EC 5.1.3.13
   dTDP-4-oxo-6-deoxy-D-glucose <-> dTDP-4-oxo-L-rhamnose  (cytosol)
   Genes: bin31.fa_assembly.RAST.CDS.1816 and bin31.fa_assembly.RAST.CDS.1816_mRNA

4. dTDP-6-deoxy-L-mannose:NADP+ 4-oxidoreductase, EC 1.1.1.133
   NADP + dTDP-rhamnose <-> NADPH + H+ + dTDP-4-oxo-L-rhamnose  (cytosol)
   Genes: bin31.fa_assembly.RAST.CDS.632 and bin31.fa_assembly.RAST.CDS.632_mRNA

5. 1D-myo-inositol-3-phosphate lyase (isomerizing), EC 5.5.1.4
   D-glucose-6-phosphate <-> Inositol 3-phosphate  (cytosol)
   Genes: bin31.fa_assembly.RAST.CDS.1664 and bin31.fa_assembly.RAST.CDS.1664_mRNA

6. 1D-myo-Inositol 3-phosphate phosphohydrolase, EC 3.1.3.25
   H2O + Inositol 3-phosphate -> Phosphate + L-Inositol  (cytosol)
   Genes: bin31.fa_assembly.RAST.CDS.204_mRNA and bin31.fa_assembly.RAST.CDS.204

7. myo-Inositol:NAD+ 2-oxidoreductase, EC 1.1.1.18
   NAD + L-Inositol <-> NADH + H+ + 2-Inosose  (cytosol)
   Genes: bin31.fa_assembly.RAST.CDS.208 and bin31.fa_assembly.RAST.CDS.208_mRNA

Genes: bin31.fa_assembly.RAST.CDS.1816, bin31.fa_assembly.RAST.CDS.1816_mRNA, bin31.fa_assembly.RAST.CDS.1815, bin31.fa_assembly.RAST.CDS.1815_mRNA, bin31.fa_assembly.RAST.CDS.208, bin31.fa_assembly.RAST.CDS.208_mRNA, bin31.fa_assembly.RAST.CDS.1569, bin31.fa_assembly.RAST.CDS.1569_mRNA, bin31.fa_assembly.RAST.CDS.204_mRNA, bin31.fa_assembly.RAST.CDS.204, bin31.fa_assembly.RAST.CDS.1664, bin31.fa_assembly.RAST.CDS.1664_mRNA, bin31.fa_assembly.RAST.CDS.632, bin31.fa_assembly.RAST.CDS.632_mRNA

Subsystem: Streptomycin biosynthesis